Lysine biosynthesis in an organism or community that the file does not name
Subsystem of B_ovatus (behzadk/ParaGEM), a genome-scale metabolic model of an organism or community that the file does not name. It holds 4 reactions and 3 genes.
The model file names no subsystems; reactions are grouped by the subsystem or pathway that their identifiers have in BiGG, VMH, KEGG or MetaCyc, so a group may be only a fragment of its pathway.

1. Dihydrodipicolinate reductase (NADH) reversible, EC 1.3.1.26
   2,3-Dihydrodipicolinate + H+ + NADH <-> NAD+ + 2,3,4,5-Tetrahydrodipicolinate  (cytosol)
   Genes: EDO13425_1

2. L-2,3,4,5-tetrahydrodipicolinate N2-acetyltransferase, EC 2.3.1.89
   Acetyl-CoA + H2O + 2,3,4,5-Tetrahydrodipicolinate -> CoA + N-Acetyl-L-2-amino-6-oxopimelate  (cytosol)
   Genes: EDO10347_1

3. E N-acetyl-L,L-diaminopimelate aminotransferase, EC 2.6.1.-
   L-Glutamate + N-Acetyl-L-2-amino-6-oxopimelate <-> 2-Oxoglutarate + N6-Acetyl-LL-2,6-diaminoheptanedioate  (cytosol)
   Genes: EDO10953_1

4. N-acetyl-L,L-diaminopimelate deacetylase, EC 3.5.1.47
   H2O + N6-Acetyl-LL-2,6-diaminoheptanedioate <-> LL-2,6-Diaminoheptanedioate + Acetate  (cytosol)

Genes: EDO10953_1, EDO13425_1, EDO10347_1